Aminobenzoate degradation in Listeria monocytogenes serovar 1/2a (strain ATCC BAA-679 / EGD-e)
Subsystem of Path2Models BMID000000141576, a genome-scale metabolic model of Listeria monocytogenes serovar 1/2a (strain ATCC BAA-679 / EGD-e). It holds 3 reactions and 3 genes.
The model assigns no subsystems; reactions are grouped by the KEGG pathway of their KEGG reaction, so a group may be only a fragment of its pathway. Arrows are two-way because the pipeline did not curate directions.

1. Benzoyl phosphate phosphohydrolase (MNXR59251_i), EC 3.6.1.7
   H2O + Benzoyl phosphate <=> 2 H(+) + benzoate + phosphate  (intracellular)
   Genes: lmo1381

2. Acylamide aminohydrolase (MNXR9831_i), EC 3.5.1.13, 3.5.1.4, 3.5.5.1
   H2O + benzamide <=> NH4(+) + benzoate  (intracellular)
   Genes: lmo0849

3. R07833 (MNXR60528_i), EC 2.3.1.-
   CoA + 3-hydroxy-5- oxohexanoyl-CoA <=> acetyl-CoA(4-) + (S)-3-hydroxybutanoyl-CoA(4-)  (intracellular)
   Genes: lmo0431